AGORA2 Streptococcus agalactiae CCUG 49100: Ubiquinone and other terpenoid-quinone biosynthesis
Organism: Streptococcus agalactiae CCUG 49100
20 reactions and 2 genes.

1. Chorismate pyruvate lyase (CHRPL), EC 4.1.3.40
   chorismate → 4-hydroxybenzoate + Pyruvate  (cytosol)

2. Hydroxybenzoate octaprenyltransferase (HBZOPT), EC 2.5.1.39
   4-hydroxybenzoate + all-trans-Octaprenyl diphosphate → 3-Octaprenyl-4-hydroxybenzoate + Diphosphate  (cytosol)

3. Octaprenyl-hydroxybenzoate decarboxylase (OPHBDC), EC 4.1.1.-
   3-Octaprenyl-4-hydroxybenzoate + proton → 2-Octaprenylphenol + Carbon dioxide  (cytosol)

4. 2-Octaprenylphenol hydroxylase (anaerobic) (OPHHX3)
   2-Octaprenylphenol + 2 ATP + 3 Water + Nicotinamide adenine dinucleotide → 2-Octaprenyl-6-hydroxyphenol + 2 ADP + 3 proton + Nicotinamide adenine dinucleotide - reduced + 2 hydrogenphosphate  (cytosol)

5. 2-octaprenyl-6-hydroxyphenol methylase (OHPHM), EC 2.1.1.222, 2.1.1.64
   2-Octaprenyl-6-hydroxyphenol + S-Adenosyl-L-methionine → 2-Octaprenyl-6-methoxyphenol + S-Adenosyl-L-homocysteine + proton  (cytosol)

6. 2-octaprenyl-6-methoxyphenol hydroxylase (anaerobic) (OMPHHX3), EC 1.14.13.-
   2-Octaprenyl-6-methoxyphenol + 2 ATP + 3 Water + Nicotinamide adenine dinucleotide → 2-Octaprenyl-6-methoxy-1,4-benzoquinol + 2 ADP + 3 proton + Nicotinamide adenine dinucleotide - reduced + 2 hydrogenphosphate  (cytosol)

7. 2-Octaprenyl-6-methoxy-benzoquinol methylase (OMBZLM), EC 2.1.1.201
   2-Octaprenyl-6-methoxy-1,4-benzoquinol + S-Adenosyl-L-methionine → 2-Octaprenyl-3-methyl-6-methoxy- 1,4-benzoquinol + S-Adenosyl-L-homocysteine + proton  (cytosol)

8. 2-Octaprenyl-3-methyl-6-methoxy-1,4-benzoquinol hydroxylase (anaerobic) (OMMBLHX3), EC 1.14.13.-
   2-Octaprenyl-3-methyl-6-methoxy- 1,4-benzoquinol + 2 ATP + 3 Water + Nicotinamide adenine dinucleotide → 2-Octaprenyl-3-methyl-5-hydroxy-6-methoxy-1,4-benzoquinol + 2 ADP + 3 proton + Nicotinamide adenine dinucleotide - reduced + 2 hydrogenphosphate  (cytosol)

9. 3-Dimethylubiquinonol 3-methyltransferase (DMQMT), EC 2.1.1.64
   2-Octaprenyl-3-methyl-5-hydroxy-6-methoxy-1,4-benzoquinol + S-Adenosyl-L-methionine → S-Adenosyl-L-homocysteine + proton + Ubiquinol-8  (cytosol)

10. S-adenosylmethione:2-demthylmenaquinone methyltransferase (menaquinone 7), reversed (AMMQT7rev), EC 2.1.1.163
   S-Adenosyl-L-homocysteine + proton + Menaquinone 7 → 2-Demethylmenaquinone 7 + S-Adenosyl-L-methionine  (cytosol)

11. 1,4-dihydroxy-2-naphthoate polyprenyltransferase (DHNAOT7), EC 2.5.1.74
   2-Demethylmenaquinone 7 + Carbon dioxide + Nicotinamide adenine dinucleotide - reduced + Diphosphate → 1,4-Dihydroxy-2-naphthoate + all-trans-Heptaprenyl diphosphate + Nicotinamide adenine dinucleotide  (cytosol)

12. 1,4-dihydroxy-2-naphthoate octaprenyltransferase (EC 2.5.1.74) (DHNAOPT)
   1,4-Dihydroxy-2-naphthoate + Phytyl diphosphate ⇌ Carbon dioxide + Demethylphylloquinone + proton + Diphosphate  (cytosol)
   Genes: QOR44_RS08485

13. 1,4-dihydroxy-2-naphthoate octaprenyltransferase (DHNAOT)
   1,4-Dihydroxy-2-naphthoate + all-trans-Octaprenyl diphosphate → 2-Demethylmenaquinone 8 + Carbon dioxide + proton + Diphosphate  (cytosol)
   Genes: 1105271.3.744.peg

14. S-adenosylmethione:2-demthylmenaquinone methyltransferase (menaquinone 8) (AMMQT8)
   2-Demethylmenaquinone 8 + S-Adenosyl-L-methionine → S-Adenosyl-L-homocysteine + proton + Menaquinone 8  (cytosol)

15. 1,4-dihydroxy-2-naphthoate octaprenyltransferase (DHNAOT4), EC 2.5.1.74
   1,4-Dihydroxy-2-naphthoate + proton + all-trans-Octaprenyl diphosphate → 2-Demethylmenaquinol 8 + Carbon dioxide + Diphosphate  (cytosol)
   Genes: QOR44_RS08485

16. 2 succinyl 6 hydroxy 2 4 cyclohexadiene 1 carboxylate synthase (2S6HCC), EC 4.2.99.20, 2.2.1.9
   2-Oxoglutarate + proton + Isochorismate ⇌ 2-Succinyl-6-hydroxy-2,4-cyclohexadiene-1-carboxylate + Carbon dioxide + Pyruvate  (cytosol)

17. O-succinylbenzoate-CoA synthase (SUCBZS), EC 4.2.1.-
   2-Succinyl-6-hydroxy-2,4-cyclohexadiene-1-carboxylate → Water + o-Succinylbenzoate  (cytosol)

18. o-succinylbenzoate-CoA ligase (SUCBZL), EC 6.2.1.26
   ATP + Coenzyme A + o-Succinylbenzoate → AMP + Diphosphate + O-Succinylbenzoyl-CoA  (cytosol)

19. naphthoate synthase (NPHS), EC 4.1.3.36
   O-Succinylbenzoyl-CoA → Coenzyme A + 1,4-Dihydroxy-2-naphthoate  (cytosol)

20. isochorismate synthase (ICHORS), EC 5.4.99.6
   chorismate ⇌ Isochorismate  (cytosol)